# Biosynthesis of cofactors - Mycobacteroides abscessus subsp. bolletii 50594 (part 1 of 2)
KEGG pathway mabb01240
Organism: Mycobacteroides abscessus subsp. bolletii 50594 (Prokaryotes > Bacteria > Actinomycetota > Mycobacteroides)
Genes are placed on KEGG's reference pathway by orthology. The organism may not use every step.
Class: Pathway map

## Cobalamin biosynthesis, cobyrinate a,c-diamide => cobalamin (module M00122, complete in this genome)
1) Cob(II)yrinate a,c diamide => Adenosyl cobyrinate a,c diamide. 2 ATP + 2 Cob(II)yrinate a,c diamide + [Reduced NADPH---hemoprotein reductase] <=> 2 Triphosphate + 2 Adenosyl cobyrinate a,c diamide + [Oxidized NADPH---hemoprotein reductase] (R12184, EC 2.5.1.17). Catalysed by cob(I)alamin adenosyltransferase: MASS_1448; cob(I)alamin adenosyltransferase: MASS_3100.
2) Adenosyl cobyrinate a,c diamide => Adenosyl cobyrinate hexaamide. Adenosyl cobyrinate a,c diamide + 4 L-Glutamine + 4 ATP + 4 H2O <=> Adenosyl cobyrinate hexaamide + 4 L-Glutamate + 4 Orthophosphate + 4 ADP (R05225, EC 6.3.5.10). Catalysed by adenosylcobyric acid synthase: MASS_3107.
3) Adenosyl cobyrinate hexaamide => Adenosyl cobinamide. ATP + Adenosyl cobyrinate hexaamide + (R)-1-Aminopropan-2-ol <=> ADP + Orthophosphate + Adenosyl cobinamide (R07302, EC 6.3.1.10). Catalysed by adenosylcobinamide-phosphate synthase: MASS_1885.
4) Adenosyl cobinamide => Adenosyl cobinamide phosphate. Adenosyl cobinamide + ATP <=> Adenosyl cobinamide phosphate + ADP (R05221, EC 2.7.1.156). Catalysed by adenosylcobinamide kinase / adenosylcobinamide-phosphate guanylyltransferase: MASS_1942. Alternatively: Adenosyl cobinamide + GTP <=> Adenosyl cobinamide phosphate + GDP (R06558, EC 2.7.1.156). Catalysed by adenosylcobinamide kinase / adenosylcobinamide-phosphate guanylyltransferase: MASS_1942.
Alternative to steps 3-4: Adenosyl cobyrinate hexaamide => Adenosyl cobinamide phosphate. Adenosyl cobyrinate hexaamide + D-1-Aminopropan-2-ol O-phosphate + ATP <=> Adenosyl cobinamide phosphate + ADP + Orthophosphate (R06529, EC 6.3.1.10). Catalysed by adenosylcobinamide-phosphate synthase: MASS_1885.
5) Adenosyl cobinamide phosphate => Adenosine-GDP-cobinamide. Adenosyl cobinamide phosphate + GTP <=> Adenosine-GDP-cobinamide + Diphosphate (R05222, EC 2.7.7.62). Catalysed by adenosylcobinamide kinase / adenosylcobinamide-phosphate guanylyltransferase: MASS_1942.
6) New starting compound: Dimethylbenzimidazole => N1-(5-Phospho-alpha-D-ribosyl)-5,6-dimethylbenzimidazole. Nicotinate D-ribonucleotide + Dimethylbenzimidazole <=> Nicotinate + N1-(5-Phospho-alpha-D-ribosyl)-5,6-dimethylbenzimidazole + H+ (R04148, EC 2.4.2.21). Catalysed by nicotinate-nucleotide--dimethylbenzimidazole phosphoribosyltransferase: MASS_1941.
7) N1-(5-Phospho-alpha-D-ribosyl)-5,6-dimethylbenzimidazole => alpha-Ribazole. N1-(5-Phospho-alpha-D-ribosyl)-5,6-dimethylbenzimidazole + H2O <=> alpha-Ribazole + Orthophosphate (R04594, EC 3.1.3.73). Catalysed by ribonuclease H / adenosylcobalamin/alpha-ribazole phosphatase: MASS_1892.
8) Adenosine-GDP-cobinamide + alpha-Ribazole => Cobamide coenzyme. Cobamide coenzyme + GMP <=> Adenosine-GDP-cobinamide + alpha-Ribazole (R05223, EC 2.7.8.26). Catalysed by adenosylcobinamide-GDP ribazoletransferase: cobS (MASS_1940).

## Heme biosynthesis, bacteria, glutamyl-tRNA => coproporphyrin III => heme (module M00926, complete in this genome)
1) L-Glutamyl-tRNA(Glu) => (S)-4-Amino-5-oxopentanoate. L-Glutamyl-tRNA(Glu) + NADPH + H+ <=> (S)-4-Amino-5-oxopentanoate + tRNA(Glu) + NADP+ (R04109, EC 1.2.1.70). Catalysed by glutamyl-tRNA reductase: hemA (MASS_4005).
2) (S)-4-Amino-5-oxopentanoate => 5-Aminolevulinate. 5-Aminolevulinate <=> (S)-4-Amino-5-oxopentanoate (R02272, EC 5.4.3.8). Catalysed by glutamate-1-semialdehyde 2,1-aminomutase: MASS_3992.
3) 5-Aminolevulinate => Porphobilinogen. 2 5-Aminolevulinate <=> Porphobilinogen + 2 H2O (R00036, EC 4.2.1.24). Catalysed by porphobilinogen synthase: MASS_4002.
4) Porphobilinogen => Hydroxymethylbilane. 4 Porphobilinogen + H2O <=> Hydroxymethylbilane + 4 Ammonia (R00084, EC 2.5.1.61). Catalysed by hydroxymethylbilane synthase: hemC (MASS_4004).
5) Hydroxymethylbilane => Uroporphyrinogen III. Hydroxymethylbilane <=> Uroporphyrinogen III + H2O (R03165, EC 4.2.1.75). Catalysed by uroporphyrinogen-III synthase: MASS_3549; uroporphyrinogen III methyltransferase / synthase: MASS_4003.
6) Uroporphyrinogen III => Coproporphyrinogen III. Uroporphyrinogen III <=> Coproporphyrinogen III + 4 CO2 (R03197, EC 4.1.1.37). Catalysed by uroporphyrinogen decarboxylase: MASS_2921.
7) Coproporphyrinogen III => Coproporphyrin III. Coproporphyrinogen III + 3 Oxygen <=> Coproporphyrin III + 3 Hydrogen peroxide (R04178, EC 1.3.3.15). Catalysed by protoporphyrinogen/coproporphyrinogen III oxidase: MASS_2920.
8) Coproporphyrin III => Fe-coproporphyrin III. Fe-coproporphyrin III + 2 H+ <=> Coproporphyrin III + Fe2+ (R11329, EC 4.99.1.9). Catalysed by protoporphyrin/coproporphyrin ferrochelatase: hemH (MASS_2667).
9) Fe-coproporphyrin III => Heme. Fe-coproporphyrin III + 2 Hydrogen peroxide <=> Heme + 2 CO2 + 4 H2O (R11522, EC 1.3.98.5). Catalysed by hydrogen peroxide-dependent heme synthase: MASS_2919.

## Siroheme biosynthesis, glutamyl-tRNA => siroheme (module M00846, complete in this genome)
1) L-Glutamyl-tRNA(Glu) => (S)-4-Amino-5-oxopentanoate. Reaction R04109 (hemA), as in step 1 of module M00926.
2) (S)-4-Amino-5-oxopentanoate => 5-Aminolevulinate. Reaction R02272 (MASS_3992), as in step 2 of module M00926.
3) 5-Aminolevulinate => Porphobilinogen. Reaction R00036 (MASS_4002), as in step 3 of module M00926.
4) Porphobilinogen => Hydroxymethylbilane. Reaction R00084 (hemC), as in step 4 of module M00926.
5) Hydroxymethylbilane => Uroporphyrinogen III. Reaction R03165 (MASS_3549, MASS_4003), as in step 5 of module M00926.
6) Uroporphyrinogen III => Precorrin 2. 2 S-Adenosyl-L-methionine + Uroporphyrinogen III <=> 2 S-Adenosyl-L-homocysteine + Precorrin 2 (R03194, EC 2.1.1.107). Catalysed by uroporphyrin-III C-methyltransferase / precorrin-2 dehydrogenase / sirohydrochlorin ferrochelatase: MASS_3086; uroporphyrinogen III methyltransferase / synthase: MASS_4003.
7) Precorrin 2 => Sirohydrochlorin. Precorrin 2 + NAD+ <=> Sirohydrochlorin + NADH + H+ (R03947, EC 1.3.1.76). Catalysed by uroporphyrin-III C-methyltransferase / precorrin-2 dehydrogenase / sirohydrochlorin ferrochelatase: MASS_3086.
8) Sirohydrochlorin => Siroheme. Siroheme + 2 H+ <=> Fe2+ + Sirohydrochlorin (R02864, EC 4.99.1.4). Catalysed by uroporphyrin-III C-methyltransferase / precorrin-2 dehydrogenase / sirohydrochlorin ferrochelatase: MASS_3086.

## Tetrahydrofolate biosynthesis, GTP => THF (module M00126, complete in this genome)
1) GTP => Formamidopyrimidine nucleoside triphosphate. GTP + H2O <=> Formamidopyrimidine nucleoside triphosphate (R00428, EC 3.5.4.16). Catalysed by GTP cyclohydrolase IA: MASS_0502.
2) Formamidopyrimidine nucleoside triphosphate => 2,5-Diaminopyrimidine nucleoside triphosphate. Formamidopyrimidine nucleoside triphosphate + H2O <=> 2,5-Diaminopyrimidine nucleoside triphosphate + Formate (R05046, EC 3.5.4.16). Catalysed by GTP cyclohydrolase IA: MASS_0502.
3) 2,5-Diaminopyrimidine nucleoside triphosphate <=> 2,5-Diamino-6-(5'-triphosphoryl-3',4'-trihydroxy-2'-oxopentyl)-amino-4-oxopyrimidine (R05048, EC 3.5.4.16). Catalysed by GTP cyclohydrolase IA: MASS_0502.
4) 2,5-Diamino-6-(5'-triphosphoryl-3',4'-trihydroxy-2'-oxopentyl)-amino-4-oxopyrimidine => 7,8-Dihydroneopterin 3'-triphosphate. 7,8-Dihydroneopterin 3'-triphosphate + H2O <=> 2,5-Diamino-6-(5'-triphosphoryl-3',4'-trihydroxy-2'-oxopentyl)-amino-4-oxopyrimidine (R04639, EC 3.5.4.16). Catalysed by GTP cyclohydrolase IA: MASS_0502.
5) 7,8-Dihydroneopterin 3'-triphosphate => Dihydroneopterin phosphate. Reaction R04638. No gene is listed for this step.
6) Dihydroneopterin phosphate => 7,8-Dihydroneopterin. Reaction R04621. No gene is listed for this step.
Alternative to steps 5-6: 7,8-Dihydroneopterin 3'-triphosphate => 7,8-Dihydroneopterin. 7,8-Dihydroneopterin 3'-triphosphate + 3 H2O <=> 7,8-Dihydroneopterin + 3 Orthophosphate (R04620, EC 3.1.3.1). Catalysed by alkaline phosphatase: MASS_0089; alkaline phosphatase D: MASS_3761.
7) 7,8-Dihydroneopterin => 6-(Hydroxymethyl)-7,8-dihydropterin. 7,8-Dihydroneopterin <=> Glycolaldehyde + 6-(Hydroxymethyl)-7,8-dihydropterin (R03504, EC 4.1.2.25). Catalysed by 7,8-dihydroneopterin aldolase/epimerase/oxygenase: MASS_0504.
8) 6-(Hydroxymethyl)-7,8-dihydropterin => 6-Hydroxymethyl-7,8-dihydropterin diphosphate. ATP + 6-(Hydroxymethyl)-7,8-dihydropterin <=> AMP + 6-Hydroxymethyl-7,8-dihydropterin diphosphate (R03503, EC 2.7.6.3). Catalysed by 2-amino-4-hydroxy-6-hydroxymethyldihydropteridine diphosphokinase: MASS_0505.
9) From the product of step 7: 6-(Hydroxymethyl)-7,8-dihydropterin => Dihydropteroate. 6-(Hydroxymethyl)-7,8-dihydropterin + 4-Aminobenzoate <=> Dihydropteroate + H2O (R03066, EC 2.5.1.15). Catalysed by dihydropteroate synthase: MASS_0503.
10) From the product of step 8: 6-Hydroxymethyl-7,8-dihydropterin diphosphate => Dihydropteroate. 6-Hydroxymethyl-7,8-dihydropterin diphosphate + 4-Aminobenzoate <=> Diphosphate + Dihydropteroate (R03067, EC 2.5.1.15). Catalysed by dihydropteroate synthase: MASS_0503.
11) Dihydropteroate => Dihydrofolate. ATP + Dihydropteroate + L-Glutamate <=> ADP + Orthophosphate + Dihydrofolate (R02237, EC 6.3.2.12, 6.3.2.17). Catalysed by dihydrofolate synthase / folylpolyglutamate synthase: MASS_1700.
12) Dihydrofolate <=> Tetrahydrofolate. Tetrahydrofolate + NAD+ <=> Dihydrofolate + NADH + H+ (R00936, EC 1.5.1.3). Catalysed by dihydrofolate reductase: MASS_3029. Alternatively: Tetrahydrofolate + NADP+ <=> Dihydrofolate + NADPH + H+ (R00939, EC 1.5.1.3). Catalysed by dihydrofolate reductase: MASS_3029.

## Pyrimidine ribonucleotide biosynthesis, UMP => UDP/UTP,CDP/CTP (module M00052, complete in this genome)
1) UMP <=> UDP. ATP + UMP <=> ADP + UDP (R00158, EC 2.7.4.22). Catalysed by uridylate kinase: MASS_3132.
2) UDP <=> UTP. ATP + UDP <=> ADP + UTP (R00156, EC 2.7.4.6). Catalysed by nucleoside-diphosphate kinase: ndk (MASS_1702).
3) UTP => CTP. ATP + UTP + Ammonia <=> ADP + Orthophosphate + CTP (R00571, EC 6.3.4.2). Catalysed by CTP synthase: pyrG (MASS_2288). Alternatively: ATP + UTP + L-Glutamine + H2O <=> ADP + Orthophosphate + CTP + L-Glutamate (R00573, EC 6.3.4.2). Catalysed by CTP synthase: pyrG.
4) CTP <=> CDP. ATP + CDP <=> ADP + CTP (R00570, EC 2.7.4.6). Catalysed by nucleoside-diphosphate kinase: ndk.

## NAD biosynthesis, aspartate => quinolinate => NAD (module M00115, complete in this genome)
1) L-Aspartate => Iminoaspartate. L-Aspartate + Oxygen <=> Iminoaspartate + Hydrogen peroxide (R00481, EC 1.4.3.16). Catalysed by L-aspartate oxidase: MASS_2620.
2) Iminoaspartate => Quinolinate. Quinolinate + 2 H2O + Orthophosphate <=> Iminoaspartate + Glycerone phosphate (R04292, EC 2.5.1.72). Catalysed by quinolinate synthase: MASS_2621.
3) Quinolinate => Nicotinate D-ribonucleotide. Nicotinate D-ribonucleotide + Diphosphate + CO2 <=> Quinolinate + 5-Phospho-alpha-D-ribose 1-diphosphate (R03348, EC 2.4.2.19). Catalysed by nicotinate-nucleotide pyrophosphorylase (carboxylating): MASS_2619.
4) Nicotinate D-ribonucleotide => Deamino-NAD+. ATP + Nicotinate D-ribonucleotide <=> Diphosphate + Deamino-NAD+ (R03005, EC 2.7.7.18). Catalysed by nicotinate-nucleotide adenylyltransferase: nadD (MASS_1715).
5) Deamino-NAD+ => NAD+. ATP + Deamino-NAD+ + Ammonia <=> AMP + Diphosphate + NAD+ (R00189, EC 6.3.1.5). Catalysed by NAD+ synthase: MASS_3364.

## Pantothenate biosynthesis, valine/L-aspartate => pantothenate (module M00119, complete in this genome)
1) L-Valine <=> 3-Methyl-2-oxobutanoic acid. L-Valine + 2-Oxoglutarate <=> 3-Methyl-2-oxobutanoic acid + L-Glutamate (R01214, EC 2.6.1.42). Catalysed by branched-chain amino acid aminotransferase: MASS_1938.
2) 3-Methyl-2-oxobutanoic acid => 2-Dehydropantoate. 5,10-Methylenetetrahydrofolate + 3-Methyl-2-oxobutanoic acid + H2O <=> Tetrahydrofolate + 2-Dehydropantoate (R01226, EC 2.1.2.11). Catalysed by 3-methyl-2-oxobutanoate hydroxymethyltransferase: panB (MASS_1904).
3) 2-Dehydropantoate => (R)-Pantoate. (R)-Pantoate + NADP+ <=> 2-Dehydropantoate + NADPH + H+ (R02472, EC 1.1.1.169). Catalysed by 2-dehydropantoate 2-reductase: MASS_2849.
4) New starting compound: L-Aspartate => beta-Alanine. L-Aspartate <=> beta-Alanine + CO2 (R00489, EC 4.1.1.11). Catalysed by aspartate 1-decarboxylase: MASS_0510.
5) (R)-Pantoate + beta-Alanine => Pantothenate. ATP + (R)-Pantoate + beta-Alanine <=> AMP + Diphosphate + Pantothenate (R02473, EC 6.3.2.1). Catalysed by pantoate--beta-alanine ligase: panC (MASS_0509).

## Coenzyme A biosynthesis, pantothenate => CoA (module M00120, complete in this genome)
1) Pantothenate => D-4'-Phosphopantothenate. ATP + Pantothenate <=> ADP + D-4'-Phosphopantothenate (R03018, EC 2.7.1.33). Catalysed by type I pantothenate kinase: MASS_1232; type III pantothenate kinase: MASS_0511.
2) D-4'-Phosphopantothenate => (R)-4'-Phosphopantothenoyl-L-cysteine. CTP + D-4'-Phosphopantothenate + L-Cysteine <=> CMP + Diphosphate + (R)-4'-Phosphopantothenoyl-L-cysteine (R04231, EC 6.3.2.5). Catalysed by phosphopantothenoylcysteine decarboxylase / phosphopantothenate---cysteine ligase: MASS_2762.
3) (R)-4'-Phosphopantothenoyl-L-cysteine => Pantetheine 4'-phosphate. (R)-4'-Phosphopantothenoyl-L-cysteine <=> Pantetheine 4'-phosphate + CO2 (R03269, EC 4.1.1.36). Catalysed by phosphopantothenoylcysteine decarboxylase / phosphopantothenate---cysteine ligase: MASS_2762.
4) Pantetheine 4'-phosphate => Dephospho-CoA. ATP + Pantetheine 4'-phosphate <=> Diphosphate + Dephospho-CoA (R03035, EC 2.7.7.3). Catalysed by pantetheine-phosphate adenylyltransferase: coaD (MASS_3203).
5) Dephospho-CoA => CoA. ATP + Dephospho-CoA <=> ADP + CoA (R00130, EC 2.7.1.24). Catalysed by dephospho-CoA kinase: MASS_2222.

## Biotin biosynthesis, pimeloyl-ACP/CoA => biotin (module M00123, complete in this genome)
1) Pimeloyl-[acyl-carrier protein] => 8-Amino-7-oxononanoate. Pimeloyl-[acyl-carrier protein] + L-Alanine <=> 8-Amino-7-oxononanoate + Acyl-carrier protein + CO2 (R10124, EC 2.3.1.47). Catalysed by 8-amino-7-oxononanoate synthase: MASS_2635.
2) New starting compound: Pimeloyl-CoA => 8-Amino-7-oxononanoate. Pimeloyl-CoA + L-Alanine <=> 8-Amino-7-oxononanoate + CoA + CO2 (R03210, EC 2.3.1.47). Catalysed by 8-amino-7-oxononanoate synthase: MASS_2635.
3) 8-Amino-7-oxononanoate => 7,8-Diaminononanoate. S-Adenosyl-L-methionine + 8-Amino-7-oxononanoate <=> S-Adenosyl-4-methylthio-2-oxobutanoate + 7,8-Diaminononanoate (R03231, EC 2.6.1.62). Catalysed by adenosylmethionine---8-amino-7-oxononanoate aminotransferase: MASS_2636.
4) 7,8-Diaminononanoate => Dethiobiotin. ATP + 7,8-Diaminononanoate + CO2 <=> ADP + Orthophosphate + Dethiobiotin (R03182, EC 6.3.3.3). Catalysed by dethiobiotin synthetase: bioD (MASS_2634).
5) Dethiobiotin => Biotin. Dethiobiotin + Sulfur donor + 2 S-Adenosyl-L-methionine + 2 e- + 2 H+ <=> Biotin + 2 L-Methionine + 2 5'-Deoxyadenosine (R01078, EC 2.8.1.6). Catalysed by biotin synthase: MASS_2632.

## Adenine ribonucleotide biosynthesis, IMP => ADP,ATP (module M00049, complete in this genome)
1) IMP => N6-(1,2-Dicarboxyethyl)-AMP. GTP + IMP + L-Aspartate <=> GDP + Orthophosphate + N6-(1,2-Dicarboxyethyl)-AMP (R01135, EC 6.3.4.4). Catalysed by adenylosuccinate synthase: MASS_4286.
2) N6-(1,2-Dicarboxyethyl)-AMP => AMP. N6-(1,2-Dicarboxyethyl)-AMP <=> Fumarate + AMP (R01083, EC 4.3.2.2). Catalysed by adenylosuccinate lyase: MASS_0658.
3) AMP => ADP. ATP + AMP <=> 2 ADP (R00127, EC 2.7.4.3). Catalysed by adenylate kinase: MASS_3794.
4) ADP => ATP. ATP + NDP <=> ADP + Nucleoside triphosphate (R00331, EC 2.7.4.6). Catalysed by nucleoside-diphosphate kinase: ndk.

## Lipoic acid biosynthesis, plants and bacteria, octanoyl-ACP => dihydrolipoyl-E2/H (module M00881, complete in this genome)
1) Octanoyl-[acp] => [Lipoyl-carrier protein E2]-N6-octanoyl-L-lysine. Octanoyl-[acp] + Lipoyl-carrier protein E2 <=> [Lipoyl-carrier protein E2]-N6-octanoyl-L-lysine + Acyl-carrier protein (R12427, EC 2.3.1.181). Catalysed by lipoyl(octanoyl) transferase: MASS_1931.
2) [Lipoyl-carrier protein E2]-N6-octanoyl-L-lysine => Enzyme N6-(dihydrolipoyl)lysine. [Lipoyl-carrier protein E2]-N6-octanoyl-L-lysine + [Fe-S] cluster scaffold protein carrying a [4Fe-4S]2+ cluster + 2 S-Adenosyl-L-methionine + 2 Reduced [2Fe-2S] ferredoxin + 8 H+ <=> Enzyme N6-(dihydrolipoyl)lysine + [Fe-S] cluster scaffold protein + 2 Hydrogen sulfide + 4 Fe2+ + 2 L-Methionine + 2 5'-Deoxyadenosine + 2 Oxidized [2Fe-2S] ferredoxin (R12423, EC 2.8.1.8). Catalysed by lipoyl synthase: MASS_1930.
3) From the substrate of step 1: Octanoyl-[acp] => [Glycine cleavage system H]-N6-octanoyl-L-lysine. Octanoyl-[acp] + Glycine cleavage system H <=> [Glycine cleavage system H]-N6-octanoyl-L-lysine + Acyl-carrier protein (R12428, EC 2.3.1.181). Catalysed by lipoyl(octanoyl) transferase: MASS_1931.
4) [Glycine cleavage system H]-N6-octanoyl-L-lysine => Dihydrolipoylprotein. [Glycine cleavage system H]-N6-octanoyl-L-lysine + [Fe-S] cluster scaffold protein carrying a [4Fe-4S]2+ cluster + 2 S-Adenosyl-L-methionine + 2 Reduced [2Fe-2S] ferredoxin + 8 H+ <=> Dihydrolipoylprotein + [Fe-S] cluster scaffold protein + 2 Hydrogen sulfide + 4 Fe2+ + 2 L-Methionine + 2 5'-Deoxyadenosine + 2 Oxidized [2Fe-2S] ferredoxin (R12424, EC 2.8.1.8). Catalysed by lipoyl synthase: MASS_1930.

## Cobalamin biosynthesis, aerobic, uroporphyrinogen III => precorrin 2 => cobyrinate a,c-diamide (module M00925, partly present)
1) Uroporphyrinogen III => Precorrin 2. Reaction R03194 (MASS_3086, MASS_4003), as in step 6 of module M00846.
2) Precorrin 2 => Precorrin 3A. S-Adenosyl-L-methionine + Precorrin 2 <=> S-Adenosyl-L-homocysteine + Precorrin 3A + H+ (R03948, EC 2.1.1.130). Catalysed by precorrin-2 C20-methyltransferase / precorrin-3B C17-methyltransferase: MASS_2125.
3) Precorrin 3A => Precorrin 3B. Precorrin 3A + Oxygen + NADH + H+ <=> Precorrin 3B + NAD+ + H2O (R05217, EC 1.14.13.83). Catalysed by precorrin-3B synthase: MASS_2127.
4) Precorrin 3B => Precorrin 4. S-Adenosyl-L-methionine + Precorrin 3B <=> S-Adenosyl-L-homocysteine + Precorrin 4 (R05180, EC 2.1.1.131). Catalysed by precorrin-2 C20-methyltransferase / precorrin-3B C17-methyltransferase: MASS_2125.
5) Precorrin 4 => Precorrin 5. S-Adenosyl-L-methionine + Precorrin 4 <=> S-Adenosyl-L-homocysteine + Precorrin 5 (R05181, EC 2.1.1.133). Catalysed by precorrin-4/cobalt-precorrin-4 C11-methyltransferase: MASS_2123.
6) Precorrin 5 => Precorrin 6X. Precorrin 6X + Acetate + S-Adenosyl-L-homocysteine <=> Precorrin 5 + S-Adenosyl-L-methionine + H2O (R05219, EC 2.1.1.152). Catalysed by precorrin-6A synthase: MASS_1032.
7) Precorrin 6X => Precorrin 6Y. Precorrin 6Y + NADP+ <=> Precorrin 6X + NADPH + H+ (R05150, EC 1.3.1.54). Catalysed by precorrin-6A/cobalt-precorrin-6A reductase: MASS_2124.
8) Precorrin 6Y => Precorrin 8X. 2 S-Adenosyl-L-methionine + Precorrin 6Y <=> 2 S-Adenosyl-L-homocysteine + Precorrin 8X + CO2 (R05149, EC 2.1.1.132). Catalysed by precorrin-6B C5,15-methyltransferase / cobalt-precorrin-6B C5,C15-methyltransferase: MASS_2122.
9) Precorrin 8X <=> Hydrogenobyrinate (R05177, EC 5.4.99.61). Catalysed by precorrin-8X/cobalt-precorrin-8 methylmutase: MASS_2126.
10) Hydrogenobyrinate => Hydrogenobyrinate a,c diamide. Hydrogenobyrinate + 2 L-Glutamine + 2 ATP + 2 H2O <=> Hydrogenobyrinate a,c diamide + 2 Orthophosphate + 2 L-Glutamate + 2 ADP (R05224, EC 6.3.5.9). Catalysed by cobyrinic acid a,c-diamide synthase: MASS_3099.
11) Hydrogenobyrinate a,c diamide => Cob(II)yrinate a,c diamide. Hydrogenobyrinate a,c diamide + Cobalt ion + ATP + H2O <=> Cob(II)yrinate a,c diamide + Orthophosphate + ADP + H+ (R05227, EC 6.6.1.2). Catalysed by cobaltochelatase CobN: cobN (MASS_2128).

## Heme biosynthesis, plants and bacteria, glutamate => heme (module M00121, partly present)
1) L-Glutamate => L-Glutamyl-tRNA(Glu). tRNA(Glu) + L-Glutamate + ATP <=> L-Glutamyl-tRNA(Glu) + Diphosphate + AMP (R05578, EC 6.1.1.17). Catalysed by glutamyl-tRNA synthetase: MASS_0280, MASS_3243.
2) L-Glutamyl-tRNA(Glu) => (S)-4-Amino-5-oxopentanoate. Reaction R04109 (hemA), as in step 1 of module M00926.
3) (S)-4-Amino-5-oxopentanoate => 5-Aminolevulinate. Reaction R02272 (MASS_3992), as in step 2 of module M00926.
4) 5-Aminolevulinate => Porphobilinogen. Reaction R00036 (MASS_4002), as in step 3 of module M00926.
5) Porphobilinogen => Hydroxymethylbilane. Reaction R00084 (hemC), as in step 4 of module M00926.
6) Hydroxymethylbilane => Uroporphyrinogen III. Reaction R03165 (MASS_3549, MASS_4003), as in step 5 of module M00926.
7) Uroporphyrinogen III => Coproporphyrinogen III. Reaction R03197 (MASS_2921), as in step 6 of module M00926.
8) Coproporphyrinogen III => Protoporphyrinogen IX. Reaction R03220 or R06895. No gene is listed for this step.
9) Protoporphyrinogen IX => Protoporphyrin. Protoporphyrinogen IX + 3 Oxygen <=> Protoporphyrin + 3 Hydrogen peroxide (R03222, EC 1.3.3.4). Catalysed by protoporphyrinogen/coproporphyrinogen III oxidase: MASS_2920.
10) Protoporphyrin => Heme. Protoporphyrin + Fe2+ <=> Heme + 2 H+ (R00310, EC 4.98.1.1). Catalysed by protoporphyrin/coproporphyrin ferrochelatase: hemH.

## Riboflavin biosynthesis, plants and bacteria, GTP => riboflavin/FMN/FAD (module M00125, partly present)
1) GTP => 2,5-Diamino-6-(5-phospho-D-ribosylamino)pyrimidin-4(3H)-one. GTP + 4 H2O <=> Formate + 2,5-Diamino-6-(5-phospho-D-ribosylamino)pyrimidin-4(3H)-one + 2 Orthophosphate (R00425, EC 3.5.4.25). Catalysed by 3,4-dihydroxy 2-butanone 4-phosphate synthase / GTP cyclohydrolase II: MASS_2736.
2) 2,5-Diamino-6-(5-phospho-D-ribosylamino)pyrimidin-4(3H)-one => 5-Amino-6-(5'-phosphoribosylamino)uracil. 2,5-Diamino-6-(5-phospho-D-ribosylamino)pyrimidin-4(3H)-one + H2O <=> 5-Amino-6-(5'-phosphoribosylamino)uracil + Ammonia (R03459, EC 3.5.4.26). Catalysed by diaminohydroxyphosphoribosylaminopyrimidine deaminase / 5-amino-6-(5-phosphoribosylamino)uracil reductase: MASS_2749.
